AGORA2 Haemophilus parainfluenzae ATCC 33392: NAD metabolism
Organism: Haemophilus parainfluenzae ATCC 33392
11 reactions and 11 genes.
Reactions are grouped by the subsystem they have in other AGORA2 strains.

- ATP + NAD+ => ADP + H+ + NADP+ in the cytoplasm. NAD Kinase (EC 2.7.1.23), encoded by HMPREF9953_RS02840. Rhea 18632; KEGG R00104; MetaNetX MNXR101882.
- dTTP + NAD+ => dTDP + H+ + NADP+ in the cytoplasm. NAD kinase (dTTP) (EC 2.7.1.23), encoded by HMPREF9953_RS02840. MetaNetX MNXR94325.
- ATP + Deamino-NAD+ + L-glutamine + H2O => AMP + L-glutamate + H+ + NAD+ + Diphosphate in the cytoplasm. NAD Synthase (Glutamine-Hydrolysing) (EC 6.3.5.1), encoded by purL. Rhea 24387; KEGG R00257; MetaNetX MNXR97678.
- ATP + H+ + NMN => NAD+ + Diphosphate in the cytoplasm. nicotinamide-nucleotide adenylyltransferase (EC 2.7.7.1, 2.7.7.18), no gene assigned. Rhea 21363; KEGG R00137; MetaNetX MNXR95841.
- ADP + H+ + NMN => ATP + N-Ribosylnicotinamide in the cytoplasm. NMN phosphatase (EC 3.1.3.2), encoded by HMPREF9953_RS05815. MetaNetX MNXR4644.
- phosphate + N-Ribosylnicotinamide <=> H+ + Nicotinamide + alpha-D-Ribose 1-phosphate in the cytoplasm. Purine-Nucleoside Phosphorylase (EC 2.4.2.-, 2.4.2.1), encoded by HMPREF9953_RS09555 or deoD. KEGG R02294; MetaNetX MNXR103048.
- H+ + Nicotinate + alpha-D-Ribose 1-phosphate <=> Nicotinate D-ribonucleoside + phosphate in the cytoplasm. nucleotide phosphatase (EC 2.4.2.1), encoded by HMPREF9953_RS09555 or deoD. MetaNetX MNXR3856.
- NAD+ + NADPH <=> NADH + NADP+ in the cytoplasm. NAD(P) transhydrogenase (B-specific) (EC 1.6.1.1), encoded by HMPREF9953_RS08985 or HMPREF9953_RS08980 or pntB. MetaNetX MNXR3771.
- H+ + Nicotinate + 5-Phospho-alpha-D-ribose 1-diphosphate => Nicotinate D-ribonucleotide + Diphosphate in the cytoplasm. NAPRTase (EC 2.4.2.11), no gene assigned. MetaNetX MNXR101910.
- 5,6-Dimethylbenzimidazole + Nicotinate D-ribonucleotide => N1-(5-Phospho-alpha-D-ribosyl)-5,6-dimethylbenzimidazole + H+ + Nicotinate in the cytoplasm. Nicotinate-nucleotide dimethylbenzimidazole phosphoribosyltransferase (EC 2.4.2.21), no gene assigned. MetaNetX MNXR3837.
- H2O + Nicotinate D-ribonucleotide => Nicotinate D-ribonucleoside + phosphate in the cytoplasm. Nicotinate D-Ribonucleotide Phosphohydrolase (EC 3.1.3.-, 3.1.3.5), encoded by HMPREF9953_RS00130 or HMPREF9953_RS09690 or HMPREF9953_RS02970. Rhea 30938; KEGG R03346; MetaNetX MNXR102027.

Genes: HMPREF9953_RS02840, purL, HMPREF9953_RS05815, HMPREF9953_RS09555, deoD, HMPREF9953_RS00130, HMPREF9953_RS09690, HMPREF9953_RS02970, HMPREF9953_RS08985, HMPREF9953_RS08980, pntB